Histidine metabolism in Bifidobacterium bifidum NCIMB 41171
Subsystem of AGORA 1.03 Bifidobacterium bifidum NCIMB 41171, a genome-scale metabolic model of Bifidobacterium bifidum NCIMB 41171. It holds 12 reactions and 11 genes.

1. ATP phosphoribosyltransferase (ATPPRT), EC 2.4.2.17
   ATP + 5-Phospho-alpha-D-ribose 1-diphosphate -> Diphosphate + 1-(5-Phosphoribosyl)-ATP  (cytosol)
   Genes: 398513.5.peg.420

2. phosphoribosyl-ATP pyrophosphatase (PRATPP), EC 3.6.1.31
   Water + 1-(5-Phosphoribosyl)-ATP -> proton + Diphosphate + 1-(5-Phosphoribosyl)-AMP  (cytosol)
   Genes: 398513.5.peg.421 and 398513.5.peg.487

3. phosphoribosyl-AMP cyclohydrolase (PRAMPC), EC 3.5.4.19
   Water + 1-(5-Phosphoribosyl)-AMP -> 1-(5-Phosphoribosyl)-5-[(5-phosphoribosylamino)methylideneamino]imidazole-4-carboxamide  (cytosol)
   Genes: 398513.5.peg.421 and 398513.5.peg.487

4. 1-(5-phosphoribosyl)-5-[(5-phosphoribosylamino)methylideneamino)imidazole-4-carboxamide isomerase (PRMICI), EC 5.3.1.16
   1-(5-Phosphoribosyl)-5-[(5-phosphoribosylamino)methylideneamino]imidazole-4-carboxamide <-> 5-[(5-phospho-1-deoxyribulos-1-ylamino)methylideneamino]-1-(5-phosphoribosyl)imidazole-4-carboxamide  (cytosol)
   Genes: 398513.5.peg.1189

5. Imidazole-glycerol-3-phosphate synthase (IG3PS), EC 2.4.2.-, 4.1.3.-, 4.3.2.
   L-glutamine + 5-[(5-phospho-1-deoxyribulos-1-ylamino)methylideneamino]-1-(5-phosphoribosyl)imidazole-4-carboxamide -> 5-Amino-1-(5-Phospho-D-ribosyl)imidazole-4-carboxamide + D-erythro-1-(Imidazol-4-yl)glycerol 3-phosphate + L-glutamate(1-) + proton  (cytosol)
   Genes: 398513.5.peg.1000 or 398513.5.peg.1188 or 398513.5.peg.210

6. imidazoleglycerol-phosphate dehydratase (IGPDH), EC 4.2.1.19
   D-erythro-1-(Imidazol-4-yl)glycerol 3-phosphate -> Water + 3-(Imidazol-4-yl)-2-oxopropyl phosphate  (cytosol)
   Genes: 398513.5.peg.1186

7. Histidinol-phosphate aminotransferase (EC 2.6.1.9) (HSTPTr)
   2-Oxoglutarate + L-Histidinol phosphate <-> L-glutamate(1-) + 3-(Imidazol-4-yl)-2-oxopropyl phosphate  (cytosol)
   Genes: 398513.5.peg.1185

8. histidinol-phosphatase (HISTP), EC 3.1.3.15
   Water + L-Histidinol phosphate -> L-Histidinol + hydrogenphosphate  (cytosol)

9. histidinol dehydrogenase (HISTD), EC 1.1.1.23
   Water + L-Histidinol + 2 Nicotinamide adenine dinucleotide -> 3 proton + L-histidine + 2 Nicotinamide adenine dinucleotide - reduced  (cytosol)
   Genes: 398513.5.peg.1184

10. L-histidinol:NAD+ oxidoreductase (HISTDOX)
   L-Histidinol + Nicotinamide adenine dinucleotide <-> proton + L-Histidinal + Nicotinamide adenine dinucleotide - reduced  (cytosol)
   Genes: 398513.5.peg.1184

11. L-histidinal:NAD+ oxidoreductase (HISTLOX)
   Water + L-Histidinal + Nicotinamide adenine dinucleotide -> 2 proton + L-histidine + Nicotinamide adenine dinucleotide - reduced  (cytosol)
   Genes: 398513.5.peg.1184

12. Imidazole Acetaldeyde Dehydrogenase (IMACTD), EC 1.2.1.3
   Water + imidazole-4-acetaldehyde + Nicotinamide adenine dinucleotide -> 2 proton + imidazol-4-ylacetate + Nicotinamide adenine dinucleotide - reduced  (cytosol)
   Genes: 398513.5.peg.1695